One subsystem of GCA_003479805.1 (dienerlab/2026_strain_course), a genome-scale metabolic model of an organism or community that the file does not name: 7 reactions and 4 genes.

- H2O + L-Glutamine => L-Glutamate + NH3 in the cytosol. L-Glutamine amidohydrolase (EC 3.5.1.38, 3.5.1.1), encoded by QUHV01000016_1_26. KEGG R00256; MetaNetX MNXR100030.
- H2O + D-Glutamine => NH3 + D-Glutamate in the cytosol. D-Glutamine amidohydrolase (EC 3.5.1.38, 3.5.1.1), encoded by QUHV01000016_1_26. KEGG R01579; MetaNetX MNXR107063.
- H2O + L-Asparagine => NH3 + L-Aspartate in the cytosol. L-Asparagine amidohydrolase (EC 3.5.1.38, 3.5.1.1), encoded by QUHV01000016_1_26. KEGG R00485; MetaNetX MNXR96056.
- L-Aspartate => NH3 + Fumarate in the cytosol. L-Aspartate ammonia-lyase (EC 3.5.1.38, 3.5.1.1), encoded by QUHV01000016_1_26. KEGG R00490; MetaNetX MNXR96099.
- ATP + L-Aspartate + tRNA(Asn) => PPi + H+ + AMP + Asp-tRNA(Asn) in the cytosol. L-Aspartate:tRNAAsn ligase (AMP-forming) (EC 6.1.1.23), encoded by QUHV01000004_1_124. KEGG R03647; MetaNetX MNXR96102.
- 2 H2O + ATP + L-Glutamine + Asp-tRNA(Asn) => Phosphate + 2 H+ + ADP + L-Glutamate + L-Asparagine + tRNA(Asn) in the cytosol. asparaginyl-tRNA synthase (glutamine-hydrolysing) (EC 6.3.5.6), encoded by QUHV01000004_1_100 and QUHV01000004_1_99.
- ATP + L-Aspartate + tRNA(Asp) <=> PPi + H+ + AMP + L-Aspartyl-tRNA(Asp) in the cytosol. L-Aspartate:tRNA(Asp) ligase (AMP-forming) (EC 6.1.1.23), encoded by QUHV01000004_1_124. KEGG R05577; MetaNetX MNXR96101.

Genes: QUHV01000016_1_26, QUHV01000004_1_124, QUHV01000004_1_100, QUHV01000004_1_99

Subsystem: L-asparagine biosynthesis III (tRNA-dependent)